Lipopolysaccharide biosynthesis in Pseudomonas aeruginosa E2
Subsystem of AGORA2 Pseudomonas aeruginosa E2, a genome-scale metabolic model of Pseudomonas aeruginosa E2, version 2.01. It holds 30 reactions and 28 genes.
Reactions are grouped by the subsystem they have in other AGORA2 strains.

- D-Arabinose 5-phosphate + H2O + Phosphoenolpyruvate <-> 3-Deoxy-D-manno-octulosonate 8-phosphate + phosphate in the cytoplasm. 3-deoxy-D-manno-octulosonic-acid 8-phosphate synthease, reversible (EC 2.5.1.55), encoded by P998_RS09850.
- H2O + 3-Deoxy-D-manno-octulosonate 8-phosphate -> 3-Deoxy-D-manno-2-octulosonate + phosphate in the cytoplasm. 3-deoxy-manno-octulosonate-8-phosphatase (EC 3.1.3.45), encoded by P998_RS32695 or WP_003098849.1.
- CTP + 3-Deoxy-D-manno-2-octulosonate -> CMP-3-deoxy-D-manno-octulosonate + Diphosphate in the cytoplasm. 3-deoxy-manno-octulosonate cytidylyltransferase (EC 2.7.7.38), encoded by P998_RS13060 or WP_003091155.1 or P998_RS15480 or WP_003092388.1 or WP_003089962.1 or P998_RS09775.
- CMP-3-deoxy-D-manno-octulosonate + KDO-lipid IV(A) <-> CMP + H+ + KDO(2)-lipid IV(A) in the cytoplasm. 3-deoxy-D-manno-octulosonic acid transferase (EC 2.4.99.13), no gene assigned.
- Dodecanoyl-ACP (n-C12:0ACP) + KDO(2)-lipid IV(A) -> acyl carrier protein + KDO(2)-lipid IV(A) with laurate in the cytoplasm. Endotoxin Synthesis (lauroyl transferase) (EC 2.3.1.-), encoded by P998_RS31720 or P998_RS11755 or WP_003114803.1.
- KDO(2)-lipid IV(A) with laurate + Myristoyl-ACP (n-C14:0ACP) -> acyl carrier protein + KDO(2)-lipid (A) in the cytoplasm. Endotoxin Synthesis (myristoyl transferase) (EC 2.3.1.-), no gene assigned.
- ADP-L-glycero-D-manno-heptose + KDO(2)-lipid (A) -> ADP + H+ + heptosyl-kdo2-lipidA in the cytoplasm. heptosyltransferase I (LPS core synthesis) (EC 2.4.1.-), encoded by P998_RS26665.
- ADP-L-glycero-D-manno-heptose + heptosyl-kdo2-lipidA -> ADP + H+ + heptosyl-heptosyl-kdo2-lipidA in the cytoplasm. heptosyltransferase II (LPS core synthesis) (EC 2.4.1.-), encoded by P998_RS26670.
- ATP + heptosyl-heptosyl-kdo2-lipidA -> ADP + H+ + phospho-heptosyl-heptosyl-kdo2-lipidA in the cytoplasm. LPS heptose kinase I (LPS core synthesis) (EC 2.7.1.166), encoded by P998_RS26655.
- ADP-L-glycero-D-manno-heptose + phospho-heptosyl-heptosyl-kdo2-lipidA -> ADP + H+ + heptosyl-phospho-heptosyl-heptosyl-kdo2-lipidA in the cytoplasm. heptosyltransferase III (LPS core synthesis) (EC 2.4.1.-), no gene assigned.
- ATP + heptosyl-phospho-heptosyl-heptosyl-kdo2-lipidA -> ADP + H+ + phospho-heptosyl-phospho-heptosyl-heptosyl-kdo2-lipidA in the cytoplasm. LPS heptose kinase II (LPS core synthesis) (EC 2.7.1.167), no gene assigned.
- CMP-3-deoxy-D-manno-octulosonate + phospho-heptosyl-phospho-heptosyl-heptosyl-kdo2-lipidA -> CMP + H+ + kdo-phospho-heptosyl-phospho-heptosyl-heptosyl-kdo2-lipidA in the cytoplasm. 3-deoxy-D-manno-octulosonic acid transferase III (LPS core biosynthesis) (EC 2.4.99.12), no gene assigned.
- dTDP-L-rhamnose + kdo-phospho-heptosyl-phospho-heptosyl-heptosyl-kdo2-lipidA -> dTDP + H+ + inner core oligosaccharide lipid A (E coli) in the cytoplasm. rhamnosyltransferase I (LPS core biosynthesis) (EC 2.4.1.-), no gene assigned.
- inner core oligosaccharide lipid A (E coli) + UDPglucose -> glucosyl-inner core oligosaccharide lipid A + H+ + UDP in the cytoplasm. glucosyltransferase I (LPS core synthesis) (EC 2.4.1.-), encoded by P998_RS26660.
- glucosyl-inner core oligosaccharide lipid A + UDPglucose -> galactosyl-glucosyl-inner core oligosaccharide lipid A + H+ + UDP in the cytoplasm. galactosyltransferase I (LPS core synthesis) (EC 2.4.1.-), no gene assigned.
- galactosyl-glucosyl-inner core oligosaccharide lipid A + UDPglucose -> glucosyl-galactosyl-glucosyl-inner core oligosaccharide lipid A + H+ + UDP in the cytoplasm. glucosyltransferase II (LPS core synthesis) (EC 2.4.1.-), no gene assigned.
- glucosyl-galactosyl-glucosyl-inner core oligosaccharide lipid A + UDPglucose -> glucosyl-glucosyl-galactosyl-glucosyl-inner core oligosaccharide lipid A + H+ + UDP in the cytoplasm. glucosyltransferase III (LPS core synthesis) (EC 2.4.1.-), no gene assigned.
- ADP-L-glycero-D-manno-heptose + glucosyl-glucosyl-galactosyl-glucosyl-inner core oligosaccharide lipid A -> ADP + core oligosaccharide lipid A + H+ in the cytoplasm. heptosyltransferase IV (LPS core synthesis) (EC 2.4.1.56), no gene assigned.
- CMP-3-deoxy-D-manno-octulosonate + 2,3,23-Tetrakis(beta-hydroxymyristoyl)-D-glucosaminyl-1,6-beta-D-glucosamine 1,4-bisphosphate -> CMP + H+ + KDO-lipid IV(A) in the cytoplasm. 3-deoxy-D-manno-octulosonic acid transferase (EC 2.4.99.12), no gene assigned.
- Sedoheptulose 7-phosphate <-> D-Glycero-D-manno-heptose 7-phosphate in the cytoplasm. sedoheptulose 7-phosphate isomerase (reversible) (EC 5.3.1.-), no gene assigned.
- ATP + D-Glycero-D-manno-heptose 7-phosphate -> ADP + D-Glycero-D-manno-heptose 1,7-bisphosphate + H+ in the cytoplasm. D-glycero-D-manno-heptose 7-phosphate kinase (EC 2.7.1.167, 2.7.7.70), no gene assigned.
- D-Glycero-D-manno-heptose 1,7-bisphosphate + H2O -> D-Glycero-D-manno-heptose 1-phosphate + phosphate in the cytoplasm. D-glycero-D-manno-heptose 1,7-bisphosphate phosphatase (EC 3.1.3.82, 3.1.3.83), no gene assigned.
- ATP + D-Glycero-D-manno-heptose 1-phosphate + H+ -> ADP-D-glycero-D-manno-heptose + Diphosphate in the cytoplasm. D-glycero-D-manno-hepose 1-phosphate adenyltransferase (EC 2.7.1.167, 2.7.7.70), no gene assigned.
- ADP-D-glycero-D-manno-heptose -> ADP-L-glycero-D-manno-heptose in the cytoplasm. ADP-D-glycero-D-manno-heptose epimerase (EC 5.1.3.20), encoded by P998_RS11265.
- dTDP-4-dehydro-6-deoxy-L-mannose(2-) + H+ + NADPH <-> dTDP-L-rhamnose + NADP+ in the cytoplasm. dTDP-4-dehydrorhamnose reductase, reversible (EC 1.1.1.133), encoded by P998_RS27455 or P998_RS07655 or WP_031627508.1 or WP_031627508.1 or P998_RS07655 or P998_RS27455.
- H2O + UDP-3-O-(3-hydroxytetradecanoyl)-N-acetylglucosamine -> Acetate + UDP-3-O-(3-hydroxytetradecanoyl)-D-glucosamine in the cytoplasm. UDP-3-O-acetylglucosamine deacetylase (EC 3.5.1.108), encoded by P998_RS32440 or WP_003094111.1.
- (R)-3-Hydroxytetradecanoyl-[acyl-carrier protein] + UDP-3-O-(3-hydroxytetradecanoyl)-D-glucosamine -> acyl carrier protein + H+ + UDP-2,3-bis(3-hydroxytetradecanoyl)glucosamine in the cytoplasm. UDP-3-O-(3-hydroxymyristoyl)glucosamine acyltransferase (EC 2.3.1.191), encoded by P998_RS09800.
- 2,3-Bis(3-hydroxytetradecanoyl)-beta-D-glucosaminyl 1-phosphate + UDP-2,3-bis(3-hydroxytetradecanoyl)glucosamine -> H+ + Lipid A Disaccharide + UDP in the cytoplasm. Lipid A disaccaride synthase (EC 2.4.1.182), encoded by P998_RS09815 or WP_003143249.1.
- ATP + Lipid A Disaccharide -> ADP + H+ + 2,3,23-Tetrakis(beta-hydroxymyristoyl)-D-glucosaminyl-1,6-beta-D-glucosamine 1,4-bisphosphate in the cytoplasm. Tetraacyldisaccharide 4kinase (EC 2.7.1.130), encoded by P998_RS13050 or WP_003091159.1.
- H2O + UDP-2,3-bis(3-hydroxytetradecanoyl)glucosamine -> 2 H+ + 2,3-Bis(3-hydroxytetradecanoyl)-beta-D-glucosaminyl 1-phosphate + UMP in the cytoplasm. UDP-sugar hydrolase (EC 3.6.1.45), encoded by P998_RS19405.

Genes: P998_RS11265, P998_RS31720, P998_RS11755, WP_003114803.1, P998_RS26660, P998_RS26655, P998_RS26665, P998_RS26670, P998_RS13060, WP_003091155.1, P998_RS15480, WP_003092388.1, WP_003089962.1, P998_RS09775, P998_RS32695, WP_003098849.1, P998_RS09850, P998_RS09815, WP_003143249.1, P998_RS27455, P998_RS07655, WP_031627508.1, P998_RS13050, WP_003091159.1, P998_RS09800, P998_RS32440, WP_003094111.1, P998_RS19405